Aromatic Compound degradation in an organism or community that the file does not name
Subsystem of lane121s003963_shovill (franciscozorrilla/soil_auxo), a genome-scale metabolic model of an organism or community that the file does not name. It holds 4 reactions and 1 gene.
The model file names no subsystems; reactions are grouped by the subsystem or pathway that their identifiers have in BiGG, VMH, KEGG or MetaCyc, so a group may be only a fragment of its pathway.

1. Benzoylsuccinyl-CoA thiolase
   CoA + 4 H+ + O-Succinylbenzoyl-CoA ⇌ Benzoyl-CoA + Succinyl-CoA  (cytosol)

2. Succinyl:benzoate CoA transferase
   Benzoate + 4 H+ + Succinyl-CoA ⇌ Benzoyl-CoA + Succinate  (cytosol)

3. Benzaldehyde dehydrogenase, EC 1.2.1.28, 1.2.1.29
   Benzaldehyde + H2O + NAD+ ⇌ Benzoate + 2 H+ + NADH  (cytosol)
   Genes: contig00013_87

4. 4-hydroxybenzaldehyde dehydrogenase, EC 1.2.1.28, 1.2.1.64
   4-Hydroxybenzaldehyde + H2O + NAD+ ⇌ 4-Hydroxybenzoate + 2 H+ + NADH  (cytosol)
   Genes: contig00013_87